# Cardiolipin Biosynthesis CL(i-12:0/i-20:0/a-25:0/i-21:0) (SMP0053751, PW054659)

Organism: Homo sapiens
Category: Disease

## Description
Cardiolipin (CL) is an important component of the inner mitochondrial membrane where it constitutes about 20% of the total lipid composition. It is essential for the optimal function of numerous enzymes that are involved in mitochondrial energy metabolism. (Wikipedia) Cardiolipin biosynthesis occurs mainly in the mitochondria, but there also exists an alternative synthesis route for CDP-diacylglycerol that takes place in the endoplasmic reticulum. This second route may supplement this pathway. All membrane-localized enzymes are coloured dark green in the image. First, dihydroxyacetone phosphate (or glycerone phosphate) from glycolysis is used by the cytosolic enzyme glycerol-3-phosphate dehydrogenase [NAD(+)] to synthesize sn-glycerol 3-phosphate. Second, the mitochondrial outer membrane enzyme glycerol-3-phosphate acyltransferase esterifies an acyl-group to the sn-1 position of sn-glycerol 3-phosphate to form 1-acyl-sn-glycerol 3-phosphate (lysophosphatidic acid or LPA). Third, the enzyme 1-acyl-sn-glycerol-3-phosphate acyltransferase converts LPA into phosphatidic acid (PA or 1,2-diacyl-sn-glycerol 3-phosphate) by esterifying an acyl-group to the sn-2 position of the glycerol backbone. PA is then transferred to the inner mitochondrial membrane to continue cardiolipin synthesis. Fourth, magnesium-dependent phosphatidate cytidylyltransferase catalyzes the conversion of PA into CDP-diacylglycerol. Fifth, CDP-diacylglycerol--glycerol-3-phosphate 3-phosphatidyltransferase synthesizes phosphatidylglycerophosphate (PGP). Sixth, phosphatidylglycerophosphatase and protein-tyrosine phosphatase dephosphorylates PGP to form phosphatidylglycerol (PG). Last, cardiolipin synthase catalyzes the synthesis of cardiolipin by transferring a phosphatidyl group from a second CDP-diacylglycerol to PG. It requires a divalent metal cation cofactor. Newly synthesized cardiolipins undergo remodeling, a process carried out by the enzyme tafazzin. A mutated tafazzin gene disrupts this post-synthetic remodeling and causes Barth syndrome (BTHS), an X-linked human disease (PMID: 16973164). BTHS patients seem to lack acyl specificity and consequently, many potential cardiolipin species can exist (PMID: 16226238).

## Reactions
1. NADH + Dihydroxyacetone phosphate + Hydrogen Ion => NAD + Glycerol 3-phosphate; enzyme: Glycerol-3-phosphate dehydrogenase [NAD(+)], cytoplasmic (GPD1)
2. Isododecanoyl-CoA + Glycerol 3-phosphate => Coenzyme A + LPA(i-12:0/0:0); enzyme: Glycerol-3-phosphate acyltransferase 1, mitochondrial (GPAM)
3. LPA(i-12:0/0:0) + Isoeicosanoyl-CoA => Coenzyme A + PA(i-12:0/i-20:0); enzyme: 1-acyl-sn-glycerol-3-phosphate acyltransferase epsilon (AGPAT5)
4. Cytidine triphosphate + PA(i-12:0/i-20:0) => CDP-DG(i-12:0/i-20:0) + Pyrophosphate; enzyme: Phosphatidate cytidylyltransferase 2 (CDS2); EC 2.7.7.41
5. CDP-DG(i-12:0/i-20:0) + Glycerol 3-phosphate => Cytidine monophosphate + PGP(i-12:0/i-20:0); enzyme: CDP-diacylglycerol--glycerol-3-phosphate 3-phosphatidyltransferase, mitochondrial (PGS1); EC 2.7.8.5
6. Water + PGP(i-12:0/i-20:0) => Phosphate + PG(i-12:0/i-20:0); enzyme: Phosphatidylglycerophosphatase and protein-tyrosine phosphatase 1 (PTPMT1)
7. PG(i-12:0/i-20:0) + CDP-DG(a-25:0/i-21:0) => Cytidine monophosphate + CL(i-12:0/i-20:0/a-25:0/i-21:0); enzyme: Cardiolipin synthase (CRLS1)

## Linked pathways
Glycolysis via Dihydroxyacetone phosphate

## Proteins
Phosphatidate cytidylyltransferase 2 (CDS2, O95674); Cardiolipin synthase (CRLS1, Q9UJA2); CDP-diacylglycerol--glycerol-3-phosphate 3-phosphatidyltransferase, mitochondrial (PGS1, Q32NB8); Glycerol-3-phosphate acyltransferase 1, mitochondrial (GPAM, Q9HCL2); Glycerol-3-phosphate dehydrogenase [NAD(+)], cytoplasmic (GPD1, P21695); Phosphatidylglycerophosphatase and protein-tyrosine phosphatase 1 (PTPMT1, Q8WUK0); 1-acyl-sn-glycerol-3-phosphate acyltransferase epsilon (AGPAT5, Q9NUQ2)

## Metabolites
CDP-DG(a-25:0/i-21:0); CDP-DG(i-12:0/i-20:0); CL(i-12:0/i-20:0/a-25:0/i-21:0); Coenzyme A; Cytidine monophosphate; Cytidine triphosphate; Dihydroxyacetone phosphate; Glycerol 3-phosphate; Hydrogen Ion; Isododecanoyl-CoA; Isoeicosanoyl-CoA; LPA(i-12:0/0:0); NAD; NADH; PA(i-12:0/i-20:0); PG(i-12:0/i-20:0); PGP(i-12:0/i-20:0); Phosphate; Pyrophosphate; Water

## References
PMID 16678169, PMID 21173190, PMID 22409430, PMID 18238778, PMID 16460752, PMID 24549054, PMID 7772607, PMID 14702039, PMID 17974005